Path2Models BMID000000140339: Propanoate metabolism
Organism: Methanohalophilus mahii (strain ATCC 35705 / DSM 5219 / SLP)
4 reactions and 7 genes.
The model assigns no subsystems; reactions are grouped by the KEGG pathway of their KEGG reaction, so a group may be only a fragment of its pathway. Arrows are two-way because the pipeline did not curate directions.

reaction | equation | compartment | EC | gene rule | PMID
Acetyl-CoA:acetyl-CoA C-acetyltransferase | CoA + acetoacetyl-CoA(4-) <=> 2 acetyl-CoA(4-) | intracellular | 2.3.1.16, 2.3.1.9 | MMAH_RS00825 | -
Propionyladenylate:CoA propionyltransferase | H(+) + AMP + propionyl-CoA(4-) <=> CoA + propanoyl-AMP(1-) | intracellular | 6.2.1.1, 6.2.1.17 | MMAH_RS05075 or acs | -
ATP:propanoate adenylyltransferase | H(+) + ATP + propionate <=> diphosphate(3-) + propanoyl-AMP(1-) | intracellular | 2.8.3.1, 6.2.1.1, 6.2.1.17 | MMAH_RS05075 or acs | -
2-oxobutanoate:ferredoxin 2-oxidoreductase (CoA-propanoylating) | 2 H(+) + CO(2) + 2 reduced ferredoxin + propionyl-CoA(4-) <=> CoA + 2-oxobutanoate + 2 oxidized ferredoxin | intracellular | 1.2.7.1, 1.2.7.2 | MMAH_RS01730 or porD or porA or porB | -